One subsystem of Path2Models BMID000000142718, a genome-scale metabolic model of Cylindrospermum stagnale PCC 7417: 1 reaction and 1 gene.
The model assigns no subsystems; reactions are grouped by the KEGG pathway of their KEGG reaction, so a group may be only a fragment of its pathway. Arrows are two-way because the pipeline did not curate directions.

- H(+) + NADH(2-) + acetoacetyl-CoA(4-) <-> (S)-3-hydroxybutanoyl-CoA(4-) + NAD(+) in the intracellular. (S)-3-Hydroxybutanoyl-CoA:NAD+ oxidoreductase (EC 1.1.1.157, 1.1.1.211, 1.1.1.35), encoded by Cylst_6467. KEGG R01975.

Subsystem: Lysine degradation